Exchange and demand reactions in Yarrowia lipolytica CLIB122
Subsystem of iNL895_M (Fxe/biomodels), a genome-scale metabolic model of Yarrowia lipolytica CLIB122. It holds 186 reactions.

Boundary reactions, extracellular, leaves the system: L-glutamate; FMN; gamma-amino-gamma-cyanobutanoic acid; nicotinate; L-arginine; xanthosine; 9H-xanthine; stearate; hexadecanal; thiamine(1+) monophosphate; L-asparagine; guanosine; (S)-malate; L-glutamine; D-galacturonate; allantoate; D-mannose; lanosterol; uridine; phenethyl acetate; phospholipid; L-glycine; (1->3)-beta-D-glucan; taurine; ergosterol; 4-aminobenzoate; L-glucitol; L-arabinitol; isobutyraldehyde; xylitol; thiamine(1+) diphosphate(1-); (R)-carnitine; thiamine(1+); myristate; 2-methylbutyl acetate; 2'-deoxyguanosine; cytosine; acetaldehyde; (R)-pantothenate; D-fructose; ethanolamine; (S)-lactate; sucrose; carbon dioxide; linoleic acid; S-adenosyl-L-methionine; ethyl acetate; 2-phenylethanol; pectin; L-cysteine; octanoate; citrate(3-); cytidine; melibiose; 2-methylbutanal; isoamylol; (R,R)-2,3-butanediol; D-xylose; isobutyl acetate; L-lysine; formate; thymine; glutathione; urea; 1-(sn-glycero-3-phospho)-1D-myo-inositol; 2'-deoxyinosine; L-arabinose; L-proline; allantoin; NADP(+); tryptophol; glycerol; 2'-deoxyadenosine; D-ribose; maltose; ethanol; 5-formyltetrahydrofolic acid; NMN; L-methionine; alpha,alpha-trehalose; L-alanine; 8-amino-7-oxononanoate; decanoate; 1-acylglycerophosphocholine; L-serine; L-threonine; isoamyl acetate; fecosterol; alpha-D-glucosamine 6-phosphate; episterol; glutathione disulfide; isobutanol; adenosine; palmitate; 7,8-diaminononanoate; (S)-3-methyl-2-oxopentanoate; uracil; biotin; N,N'-diformyldityrosine; hypoxanthine; (R)-mevalonate; 2-oxoglutarate; spermidine; L-phenylalanine; D-galactose; riboflavin; S-methyl-L-methionine; L-tyrosine; lignoceric acid; (R)-lactate; glyoxylate; sn-glycero-3-phosphocholine; 2-isopropylmalate; guanine; 2-hydroxybutyric acid; palmitoleate; bicarbonate; D-glucitol; choline; fatty acid; oxaloacetate(2-); putrescine; pyruvate; indol-3-ylacetaldehyde; zymosterol; adenine; L-sorbose; fumarate; 3-methylbutanal; L-leucine; dTTP; folic acid; acetate; 2'-deoxyuridine; glycolaldehyde; 5-aminolevulinate; gamma-aminobutyrate; sulphite; L-aspartate; D-arabinose; L-valine; myristoleate; ornithine; adenosine 3',5'-bismonophosphate; spermine; laurate; 2-methylbutanol; L-histidine; succinate; myo-inositol.

Boundary reactions, extracellular, leaves the system: L-tryptophan; thymidine; inosine; oleate; phenylacetaldehyde; L-isoleucine; pyridoxine; deoxycytidine.

Boundary reactions, extracellular, both ways: iron(2+); tributyrin; ammonium; sulphate; sodium; decane; hexadecane; D-glucose; phosphate; potassium; oxygen.

Boundary reactions, vacuole, leaves the system: PIB1:phosphatidylinositol 3-phosphate.

Boundary reactions, vacuolar membrane, leaves the system: palmitoylated YEL013W.

Boundary reactions, endoplasmic reticulum, leaves the system: glycan G13046; geranylgeranylated protein with methylated C-terminal; farnesylated protein with methylated C-terminal; O-mannosylated protein; episteryl palmitoleate; lanosteryl palmitoleate.

Boundary reactions, cytoplasm, leaves the system: palmitoylated YBR023C; palmitoylated YDR468C; palmitoylated YAL014C; palmitoylated YAL030W; YHR005C, myristoylated at G2, palmitoylated at C3; biomass.

Boundary reactions, cytoplasm, enters the system: 2',3'-cyclic AMP.

Boundary reactions, cell envelope, leaves the system: 1D-myo-inositol 4,5-bisphosphate:AVO1:AVO2:BIT61:LST8:SLM1:TOR2:TSC11; 1D-myo-inositol 4,5-bisphosphate:AVO1:AVO2:BIT61:LST8:SLM2:TOR2:TSC11.